Valine, leucine, and isoleucine metabolism in an organism or community that the file does not name
Subsystem of GCF_001423925 (apachecolab/GEM-Generation-Pipeline), a genome-scale metabolic model of an organism or community that the file does not name. It holds 10 reactions and 6 genes.
The model file names no subsystems; reactions are grouped by the subsystem or pathway that their identifiers have in BiGG, VMH, KEGG or MetaCyc, so a group may be only a fragment of its pathway.

- (S)-3-Hydroxyisobutyryl-CoA + H2O => 3-Hydroxy-2-methylpropanoate + Coenzyme A + H+ in the cytosol. 3-hydroxyisobutyryl-CoA hydrolase (EC 3.1.2.4), no gene assigned. MetaNetX MNXR137943.
- 2-Oxobutanoate + H+ + Pyruvate => (S)-2-Aceto-2-hydroxybutanoate + CO2 in the cytosol. 2-aceto-2-hydroxybutanoate synthase (EC 2.2.1.6), encoded by WP_053452454.1 or WP_055968796.1. Rhea 27654, 27655; KEGG R08648; MetaNetX MNXR95260.
- (S)-2-Aceto-2-hydroxybutanoate + H+ + Nicotinamide adenine dinucleotide phosphate - reduced <=> (R)-2,3-Dihydroxy-3-methylpentanoate + Nicotinamide adenine dinucleotide phosphate in the cytosol. Ketol-acid reductoisomerase (2-Acetolactate) (EC 1.1.1.86), no gene assigned. Rhea 13493, 13494; MetaNetX MNXR100902.
- H+ + 2 Pyruvate => (S)-2-Acetolactate + CO2 in the cytosol. Acetolactate synthase (EC 2.2.1.6), encoded by WP_053452454.1 or WP_055968796.1. Rhea 25249, 25250; KEGG R00226; MetaNetX MNXR95271.
- 2 Isobutyryl-CoA + O2 => 2 2-Methylprop-2-enoyl-CoA + 2 H2O in the cytosol. Acyl CoA dehydrogenase  isobutyryl CoA (EC 1.3.99.2), encoded by WP_035396370.1. MetaNetX MNXR95362.
- 2-Oxoglutarate + L-Isoleucine <=> (S)-3-Methyl-2-oxopentanoate + L-Glutamate in the cytosol. Isoleucine transaminase (EC 2.6.1.42), encoded by WP_023467124.1. Rhea 24801, 24802; KEGG R02199; MetaNetX MNXR96228.
- 2-Oxoglutarate + L-Leucine <=> 4-Methyl-2-oxopentanoate + L-Glutamate in the cytosol. Leucine transaminase (EC 2.6.1.42, 2.6.1.6, 2.6.1.67), encoded by WP_023467124.1. Rhea 18321, 18322; KEGG R01090; MetaNetX MNXR96229.
- H2O + L-Leucine + Nicotinamide adenine dinucleotide <=> 4-Methyl-2-oxopentanoate + H+ + Nicotinamide adenine dinucleotide - reduced + Ammonium in the cytosol. L leucine dehydrogenase (EC 1.4.1.9), encoded by WP_023467593.1. Rhea 12220, 12221; KEGG R01088; MetaNetX MNXR101096.
- 2-Methyl-3-oxopropanoate + Coenzyme A + Nicotinamide adenine dinucleotide => CO2 + Nicotinamide adenine dinucleotide - reduced + Propanoyl-CoA in the cytosol. Methylmalonate semialdehyde dehydrogenase (EC 1.2.1.27), encoded by WP_055967063.1. KEGG R00922; MetaNetX MNXR101662.
- H2O + Nicotinamide adenine dinucleotide + L-Valine <=> 3-Methyl-2-oxobutanoate + H+ + Nicotinamide adenine dinucleotide - reduced + Ammonium in the cytosol. Valine dehydrogenase (EC 1.4.1.23, 1.4.1.9), encoded by WP_023467593.1. Rhea 30763, 30764; KEGG R01434; MetaNetX MNXR105183.

Genes: WP_053452454.1, WP_055968796.1, WP_035396370.1, WP_023467124.1, WP_023467593.1, WP_055967063.1